# Cardiolipin Biosynthesis CL(18:4(6Z,9Z,12Z,15Z)/18:4(6Z,9Z,12Z,15Z)/16:0/20:5(5Z,8Z,11Z,14Z,17Z)) (PW303782)

Organism: Mus musculus
Category: Metabolic
Propagated by homology from PW221739

## Description
Cardiolipin (CL) is an important component of the inner mitochondrial membrane where it constitutes about 20% of the total lipid composition. It is essential for the optimal function of numerous enzymes that are involved in mitochondrial energy metabolism (Wikipedia). Cardiolipin biosynthesis occurs mainly in the mitochondria, but there also exists an alternative synthesis route for CDP-diacylglycerol that takes place in the endoplasmic reticulum. This second route may supplement this pathway. All membrane-localized enzymes are coloured dark green in the image. First, dihydroxyacetone phosphate (or glycerone phosphate) from glycolysis is used by the cytosolic enzyme glycerol-3-phosphate dehydrogenase [NAD(+)] to synthesize sn-glycerol 3-phosphate. Second, the mitochondrial outer membrane enzyme glycerol-3-phosphate acyltransferase esterifies an acyl-group to the sn-1 position of sn-glycerol 3-phosphate to form 1-acyl-sn-glycerol 3-phosphate (lysophosphatidic acid or LPA). Third, the enzyme 1-acyl-sn-glycerol-3-phosphate acyltransferase converts LPA into phosphatidic acid (PA or 1,2-diacyl-sn-glycerol 3-phosphate) by esterifying an acyl-group to the sn-2 position of the glycerol backbone. PA is then transferred to the inner mitochondrial membrane to continue cardiolipin synthesis. Fourth, magnesium-dependent phosphatidate cytidylyltransferase catalyzes the conversion of PA into CDP-diacylglycerol. Fifth, CDP-diacylglycerol--glycerol-3-phosphate 3-phosphatidyltransferase synthesizes phosphatidylglycerophosphate (PGP). Sixth, phosphatidylglycerophosphatase and protein-tyrosine phosphatase dephosphorylates PGP to form phosphatidylglycerol (PG). Last, cardiolipin synthase catalyzes the synthesis of cardiolipin by transferring a phosphatidyl group from a second CDP-diacylglycerol to PG. It requires a divalent metal cation cofactor.

## Proteins
Glycerol-3-phosphate dehydrogenase [NAD(+)], cytoplasmic (Gpd1, P13707); Glycerol-3-phosphate dehydrogenase [NAD(+)], cytoplasmic (Gpd1, Q5DTS5); 1-Acyl-sn-glycerol-3-phosphate acyltransferase epsilon (Agpat5, Q9D1E8); 1-acyl-sn-glycerol-3-phosphate acyltransferase epsilon (Agpat5, Q8CGN6); Phosphatidate cytidylyltransferase 2 (Cds2, Q99L43); Phosphatidate cytidylyltransferase 2 (Cds2, Q6NSU1); CDP-diacylglycerol--glycerol-3-phosphate 3-phosphatidyltransferase, mitochondrial (Pgs1, Q8BHF7); CDP-diacylglycerol--glycerol-3-phosphate 3-phosphatidyltransferase, mitochondrial (Pgs1, Q8R4R7); Phosphatidylglycerophosphatase and protein-tyrosine phosphatase 1 (Ptpmt1, Q66GT5); Phosphatidylglycerophosphatase and protein-tyrosine phosphatase 1 (Ptpmt1, Q9D622); Glycerol-3-phosphate acyltransferase; Cardiolipin synthase

## Genes in the diagram
Gpam, Crls1

## Metabolites
CDP-DG(16:0/20:5(5Z,8Z,11Z,14Z,17Z)); Coenzyme A; Cytidine monophosphate; Cytidine triphosphate; Dihydroxyacetone phosphate; Glycerol 3-phosphate; Hydrogen Ion; LysoPA(18:4(6Z,9Z,12Z,15Z)/0:0); NAD; NADH; PA(18:4(6Z,9Z,12Z,15Z)/18:4(6Z,9Z,12Z,15Z)); PG(16:0/16:0); Phosphate; Pyrophosphate; Stearidonoyl-CoA; Water

## Reactions among these elements
1. Dihydroxyacetone phosphate + NADH => Glycerol 3-phosphate + NAD; catalysed by Glycerol-3-phosphate dehydrogenase [NAD(+)], cytoplasmic (Gpd1)
2. Stearidonoyl-CoA + Glycerol 3-phosphate => Coenzyme A + LysoPA(18:4(6Z,9Z,12Z,15Z)/0:0); catalysed by Glycerol-3-phosphate acyltransferase (Gpam)
3. LysoPA(18:4(6Z,9Z,12Z,15Z)/0:0) + Stearidonoyl-CoA => Coenzyme A + PA(18:4(6Z,9Z,12Z,15Z)/18:4(6Z,9Z,12Z,15Z)); catalysed by 1-Acyl-sn-glycerol-3-phosphate acyltransferase epsilon